One subsystem of 1224745.3.PATRIC.KEGGprot.bhi (csbl/cdifficile_diet_interactions), a genome-scale metabolic model of an organism or community that the file does not name: 9 reactions and 11 genes.
The model file names no subsystems; reactions are grouped by the subsystem or pathway that their identifiers have in BiGG, VMH, KEGG or MetaCyc, so a group may be only a fragment of its pathway.
The model names genes by KEGG entries, such as cdf:CD630_28420. These are probably homologs, not this organism's own genes.

reaction | equation | compartment | EC | gene rule | PMID
3-Indoleacetonitrile aminohydrolase | 3-Indoleacetonitrile + 2 H2O ⇌ Indoleacetate + NH3 | cytosol | 3.5.5.1 | cdf:CD630_28420 or lrs:PX52LOC_04805 | -
Indole-3-acetaldehyde:NAD+ oxidoreductase | Indoleacetaldehyde + H2O + NAD ⇌ NADH + 2 H+ + Indoleacetate | cytosol | 1.2.1.3 | cdc:CD196_2070 | -
Indole Acetamide Hydrolase | Indole-3-acetamide + H2O → NH3 + Indoleacetate | cytosol | 3.5.1.4 | fbt:D770_25305 or lagg:B0E33_10030 or vei:Veis_0353 | -
2-Aminomuconate Aminohydrolase | o-Aminomuconate + H2O → 4-Oxalocrotonate + NH3 | cytosol | 3.5.99.5 | sufl:FIL70_14010 or mau:Micau_4936 | -
Arylformamidase | N-Formylkynurenine + H2O ⇌ L-Kynurenine + Formate + H+ | cytosol | 3.5.1.9 | smu:SMU_1172c or pdc:CDIF630_02175 | -
Aryl-formylamine amidohydrolase | 5-Hydroxy-N-formylkynurenine + H2O ⇌ 5-Hydroxykynurenine + Formate + H+ | cytosol | 3.5.1.9 | smu:SMU_1172c or pdc:CDIF630_02175 | -
N-Formylanthranilate amidohydrolase | Formylanthranilate + H2O ⇌ Anthranilate + Formate + H+ | cytosol | 3.5.1.9 | smu:SMU_1172c or pdc:CDIF630_02175 | -
5-Hydroxyindoleacetaldehyde:NAD+ oxidoreductase | 5-Hydroxyindoleacetaldehyde + H2O + NAD ⇌ 5-Hydroxyindoleacetate + NADH + 2 H+ | cytosol | 1.2.1.3 | cdc:CD196_2070 | -
Hydorogen-peroxide:hydrogen-peroxide oxidoreductase | 2 3-Hydroxyanthranilate + 4 O2 → 2 O2- + Cinnavalininate + 2 H2O2 + 2 H+ | cytosol | 1.11.1.21, 1.11.1.6 | rsa:RSal33209_0845 | -

Genes: cdf:CD630_28420, lrs:PX52LOC_04805, fbt:D770_25305, lagg:B0E33_10030, vei:Veis_0353, sufl:FIL70_14010, mau:Micau_4936, smu:SMU_1172c, pdc:CDIF630_02175, cdc:CD196_2070, rsa:RSal33209_0845

Subsystem: Tryptophan metabolism